Lactobacillus plantarum strain S11T3E (Tjmoutinho/Lactobacillus): Pentose and glucuronate interconversions
Organism: Lactiplantibacillus plantarum
8 reactions and 10 genes.
The model file names no subsystems; reactions are grouped by the subsystem or pathway that their identifiers have in BiGG, VMH, KEGG or MetaCyc, so a group may be only a fragment of its pathway.

1. Xylitol:NAD+ 2-oxidoreductase (D-xylulose-forming) (rxn01385_c), EC 1.1.1.9
   NAD + Xylitol <-> NADH + H+ + D-Lyxulose  (cytosol)
   Genes: 1590_._480_._peg_._2064

2. D-xylose aldose-ketose-isomerase (rxn01044_c), EC 5.3.1.5
   Xylose <-> D-Lyxulose  (cytosol)
   Genes: 1590_._480_._peg_._830

3. ATP:D-ribulose 5-phosphotransferase (rxn01114_c), EC 2.7.1.16, 2.7.1.47
   ATP + D-Ribulose <-> ADP + H+ + D-Ribulose5-phosphate  (cytosol)
   Genes: 1590_._480_._peg_._1862

4. UTP:alpha-D-glucose-1-phosphate uridylyltransferase (rxn00213_c), EC 2.7.7.9
   UTP + Glucose-1-phosphate <-> PPi + UDP-glucose  (cytosol)
   Genes: 1590_._480_._peg_._1627

5. L-ribulose-5-phosphate 3-epimerase (rxn02321_c), EC 5.-.-.-, 5.1.3.1, 5.1.3.22
   L-ribulose-5-phosphate <-> L-Xylulose 5-phosphate  (cytosol)
   Genes: 1590_._480_._peg_._1448 or 1590_._480_._peg_._1697

6. L-Arabitol:NADP+ 1-oxidoreductase (rxn01291_c), EC 1.1.1.21
   NADP + L-Lyxitol <-> NADPH + H+ + L-Arabinose  (cytosol)
   Genes: 1590_._480_._peg_._1373 or 1590_._480_._peg_._1886

7. L-Arabinose aldose-ketose-isomerase (rxn01292_c), EC 5.3.1.4
   L-Arabinose <-> L-Ribulose  (cytosol)
   Genes: 1590_._480_._peg_._2882

8. L-xylulose 1-phosphate glycolaldehyde-lyase (glycerone-phosphate-forming) (rxn01308_c), EC 4.1.2.19
   L-Xylulose 1-phosphate <-> Glycerone-phosphate + Glycolaldehyde  (cytosol)
   Genes: 1590_._480_._peg_._134